Glycerophospholipid metabolism in Lacticaseibacillus rhamnosus ATCC 8530
Subsystem of Lactobacillus rhamnosus ATCC 8530 (Tjmoutinho/Lactobacillus), a genome-scale metabolic model of Lacticaseibacillus rhamnosus ATCC 8530. It holds 10 reactions and 9 genes.
The model file names no subsystems; reactions are grouped by the subsystem or pathway that their identifiers have in BiGG, VMH, KEGG or MetaCyc, so a group may be only a fragment of its pathway.

reaction | equation | compartment | EC | gene rule | PMID
sn-Glycero-3-phosphocholine glycerophosphohydrolase | H2O + Glycerophosphocholine -> H+ + Glycerol-3-phosphate + Choline | cytosol | 3.1.4.2, 3.1.4.46 | 1088720_._3_._peg_._1700 or 1088720_._3_._peg_._2769 or 1088720_._3_._peg_._782 | -
sn-Glycerol-3-phosphate:NADP+ 2-oxidoreductase | NADP + Glycerol-3-phosphate <-> NADPH + H+ + Glycerone-phosphate | cytosol | 1.1.1.94 | 1088720_._3_._peg_._888 or 1088720_._3_._peg_._888 | -
sn-Glycerol-3-phosphate:NAD+ 2-oxidoreductase | NAD + Glycerol-3-phosphate <-> NADH + H+ + Glycerone-phosphate | cytosol | 1.1.1.8, 1.1.1.94 | 1088720_._3_._peg_._888 or 1088720_._3_._peg_._888 | -
Acyl-CoA:glycerone-phosphate O-acyltransferase | Glycerone-phosphate + Acyl-CoA <-> CoA + Acylglycerone phosphate | cytosol | 2.3.1.42 | 1088720_._3_._peg_._553 | -
sn-Glycerol-3-phosphate:(acceptor) 2-oxidoreductase | FAD + H+ + Glycerol-3-phosphate <-> Glycerone-phosphate + FADH2 | cytosol | 1.1.5.3, 1.1.99.5 | 1088720_._3_._peg_._622 | -
sn-Glycero-3-phosphoethanolamine glycerophosphohydrolase | H2O + Glycerophosphoethanolamine <-> H+ + Glycerol-3-phosphate + Aminoethanol | cytosol | 3.1.4.2, 3.1.4.46 | 1088720_._3_._peg_._1700 or 1088720_._3_._peg_._2769 or 1088720_._3_._peg_._782 | -
CTP:sn-glycerol-3-phosphate cytidylyltransferase | CTP + Glycerol-3-phosphate -> PPi + CDPglycerol | cytosol | 2.7.7.39 | - | -
ethanolamine ammonia-lyase (acetaldehyde-forming) | Aminoethanol <-> NH3 + Acetaldehyde | cytosol | 4.3.1.7 | 1088720_._3_._peg_._1063 | -
ATP:choline phosphotransferase | ATP + Choline <-> ADP + H+ + Phosphocholine | cytosol | 2.7.1.32 | 1088720_._3_._peg_._1438 | -
CTP:ethanolamine-phosphate cytidylyltransferase | CTP + Phosphoethanolamine <-> PPi + CDPethanolamine | cytosol | 2.7.7.14 | 1088720_._3_._peg_._1644 | -